Pathway: Metabolic pathways - Citrobacter arsenatis (part 9 of 10)
KEGG pathway cars01100
Organism: Citrobacter arsenatis (Prokaryotes > Bacteria > Enterobacteria > Citrobacter)
Derived from the reference map by orthology, which does not show that the pathway is active here.

[Further reactions]
  O-Acetyl-L-serine <=> S-Sulfo-L-cysteine. O-Acetyl-L-serine + Thiosulfate <=> S-Sulfo-L-cysteine + Acetate (R03132, EC 2.5.1.144). Catalysed by S-sulfo-L-cysteine synthase (O-acetyl-L-serine-dependent): cysM (E1B03_19110).
  Naringenin <=> Naringenin 7-O-beta-D-glucoside. Naringenin 7-O-beta-D-glucoside + H2O <=> Naringenin + beta-D-Glucose (R13081, EC 3.2.1.21). Catalysed by beta-glucosidase: E1B03_12090, bglX.
  N-Acetylneuraminate <=> N-Acetyl-D-mannosamine. N-Acetylneuraminate <=> N-Acetyl-D-mannosamine + Pyruvate (R01811, EC 4.1.3.3). Catalysed by N-acetylneuraminate lyase: nanA (E1B03_23655).
  L-2,4-Diaminobutanoate <=> 1,3-Diaminopropane. L-2,4-Diaminobutanoate <=> 1,3-Diaminopropane + CO2 (R07650, EC 4.1.1.86). Catalysed by L-2,4-diaminobutyrate decarboxylase: E1B03_14965.
  (S)-4-Hydroxymandelonitrile <=> Dhurrin. Dhurrin + H2O <=> (S)-4-Hydroxymandelonitrile + beta-D-Glucose (R10035, EC 3.2.1.21). Catalysed by beta-glucosidase: E1B03_12090, bglX.
  Reduced FMN <=> FMN. Reduced FMN + NADP+ <=> FMN + NADPH + H+ (R05706, EC 1.5.1.38). Catalysed by FMN reductase: ssuE.
  Reduced FMN <=> Prenylated FMNH2. Dimethylallyl phosphate + Reduced FMN <=> Prenylated FMNH2 + Orthophosphate (R11225, EC 2.5.1.129). Catalysed by flavin prenyltransferase: E1B03_18490, E1B03_21015.
  L-Ribulose 5-phosphate <=> L-Ribulose. ATP + L-Ribulose <=> ADP + L-Ribulose 5-phosphate (R02439, EC 2.7.1.16). Catalysed by L-ribulokinase: araB.
  S-(Hydroxymethyl)glutathione <=> S-Formylglutathione. S-(Hydroxymethyl)glutathione + NAD+ <=> S-Formylglutathione + NADH + H+ (R06983, EC 1.1.1.284). Catalysed by S-(hydroxymethyl)glutathione dehydrogenase / alcohol dehydrogenase: E1B03_13780.
  S-Formylglutathione <=> Formate. S-Formylglutathione + H2O <=> Formate + Glutathione (R00527, EC 3.1.2.12). Catalysed by S-formylglutathione hydrolase: fghA (E1B03_17720).
  Trimethylamine <=> Trimethylamine N-oxide. Trimethylamine + 2 Ferricytochrome c + H2O <=> Trimethylamine N-oxide + 2 Ferrocytochrome c + 2 H+ (R02560, EC 1.7.2.3). Catalysed by trimethylamine-N-oxide reductase (cytochrome c): torA (E1B03_07875), torA (E1B03_17830); trimethylamine-N-oxide reductase (cytochrome c): E1B03_07895.
  Molybdoenzyme molybdenum cofactor <=> Guanylyl molybdenum cofactor. Molybdoenzyme molybdenum cofactor + GTP <=> Guanylyl molybdenum cofactor + Diphosphate (R11581, EC 2.7.7.77). Catalysed by molybdenum cofactor guanylyltransferase: mobA (E1B03_01650).
  5-Oxoproline <=> L-Glutamate. ATP + 5-Oxoproline + 2 H2O <=> ADP + Orthophosphate + L-Glutamate (R00251, EC 3.5.2.9). Catalysed by 5-oxoprolinase (ATP-hydrolysing) subunit A: pxpA (E1B03_08650); 5-oxoprolinase (ATP-hydrolysing) subunit B: pxpB (E1B03_08640); 5-oxoprolinase (ATP-hydrolysing) subunit C: E1B03_08645.
  Propanoate <=> Propanoyl-CoA. ATP + Propanoate + CoA <=> AMP + Diphosphate + Propanoyl-CoA (R00925, EC 6.2.1.1, 6.2.1.17). Catalysed by acetyl-CoA synthetase: acs; propionyl-CoA synthetase: prpE (E1B03_06370).
  Propanoate <=> Propanoyl phosphate. ATP + Propanoate <=> ADP + Propanoyl phosphate (R01353, EC 2.7.2.1, 2.7.2.15). Catalysed by acetate kinase: E1B03_18415; propionate kinase: tdcD (E1B03_23075); propionate kinase: E1B03_16810.
  D-Tagatose 6-phosphate <=> D-Tagatose 1,6-bisphosphate. D-Tagatose 6-phosphate + ATP <=> D-Tagatose 1,6-bisphosphate + ADP (R03236, EC 2.7.1.11). Catalysed by 6-phosphofructokinase 1: pfkA; 6-phosphofructokinase 2: pfkB.
  D-Tagatose 1,6-bisphosphate <=> D-Glyceraldehyde 3-phosphate. D-Tagatose 1,6-bisphosphate <=> Glycerone phosphate + D-Glyceraldehyde 3-phosphate (R01069, EC 4.1.2.40). Catalysed by tagatose 1,6-diphosphate aldolase GatY/KbaY: kbaY (E1B03_23210); D-tagatose-1,6-bisphosphate aldolase subunit GatZ/KbaZ: kbaZ (E1B03_23175).
  D-Tagatose 6-phosphate <=> D-Tagatose 1,6-bisphosphate. CTP + D-Tagatose 6-phosphate <=> CDP + D-Tagatose 1,6-bisphosphate (R03237, EC 2.7.1.11). Catalysed by 6-phosphofructokinase 1: pfkA; 6-phosphofructokinase 2: pfkB.
  D-Tagatose 6-phosphate <=> D-Tagatose 1,6-bisphosphate. UTP + D-Tagatose 6-phosphate <=> UDP + D-Tagatose 1,6-bisphosphate (R03238, EC 2.7.1.11). Catalysed by 6-phosphofructokinase 1: pfkA; 6-phosphofructokinase 2: pfkB.
  D-Tagatose 6-phosphate <=> D-Tagatose 1,6-bisphosphate. ITP + D-Tagatose 6-phosphate <=> IDP + D-Tagatose 1,6-bisphosphate (R03239, EC 2.7.1.11). Catalysed by 6-phosphofructokinase 1: pfkA; 6-phosphofructokinase 2: pfkB.
  myo-Inositol 4-phosphate <=> myo-Inositol. myo-Inositol 4-phosphate + H2O <=> myo-Inositol + Orthophosphate (R01186, EC 3.1.3.25). Catalysed by myo-inositol-1(or 4)-monophosphatase: suhB.
  Glycerone <=> Glycerone phosphate. Phosphoenolpyruvate + Glycerone <=> Pyruvate + Glycerone phosphate (R01012, EC 2.7.1.121). Catalysed by phosphoenolpyruvate---glycerone phosphotransferase subunit DhaK: dhaK (E1B03_15255); phosphoenolpyruvate---glycerone phosphotransferase subunit DhaL: dhaL (E1B03_15260); phosphoenolpyruvate---glycerone phosphotransferase subunit DhaM: dhaM (E1B03_15265).
  Glycerone <=> Glycerol. Glycerol + NAD+ <=> Glycerone + NADH + H+ (R01034, EC 1.1.1.6). Catalysed by glycerol dehydrogenase: E1B03_02140, E1B03_22835.
  Agmatine <=> N-Carbamoylputrescine. Agmatine + H2O <=> N-Carbamoylputrescine + Ammonia (R01416, EC 3.5.3.12). Catalysed by agmatine deiminase: E1B03_06270.
  4-Aminobutyraldehyde <=> 4-Aminobutanoate. 4-Aminobutyraldehyde + NAD+ + H2O <=> 4-Aminobutanoate + NADH + H+ (R02549, EC 1.2.1.19). Catalysed by aminobutyraldehyde dehydrogenase: patD.
  Putrescine <=> N-Acetylputrescine. Acetyl-CoA + Putrescine <=> CoA + N-Acetylputrescine (R01154, EC 2.3.1.57). Catalysed by diamine N-acetyltransferase: speG (E1B03_12960).
  Putrescine <=> 4-Aminobutyraldehyde. Putrescine + 2-Oxoglutarate <=> 4-Aminobutyraldehyde + L-Glutamate (R01155, EC 2.6.1.82). Catalysed by putrescine aminotransferase: ygjG.
  Spermidine <=> 1,3-Diaminopropane + 4-Aminobutyraldehyde. Spermidine + Oxygen + H2O <=> 1,3-Diaminopropane + 4-Aminobutyraldehyde + Hydrogen peroxide (R01914, EC 1.5.99.6). Catalysed by spermidine dehydrogenase: E1B03_12350.
  Spermidine <=> 1,3-Diaminopropane + 4-Aminobutyraldehyde. Spermidine + Acceptor + H2O <=> 1,3-Diaminopropane + 4-Aminobutyraldehyde + Reduced acceptor (R01915, EC 1.5.99.6). Catalysed by spermidine dehydrogenase: E1B03_12350.
  3,4-Dihydroxymandelaldehyde <=> 3,4-Dihydroxyphenylethyleneglycol. 3,4-Dihydroxyphenylethyleneglycol + NAD+ <=> 3,4-Dihydroxymandelaldehyde + NADH + H+ (R04880, EC 1.1.1.1). Catalysed by alcohol dehydrogenase: fucO; S-(hydroxymethyl)glutathione dehydrogenase / alcohol dehydrogenase: E1B03_13780; acetaldehyde dehydrogenase / alcohol dehydrogenase: adhE; alcohol dehydrogenase: yiaY (E1B03_25415).
  Creatinine <=> N-Methylhydantoin. Creatinine + H2O <=> N-Methylhydantoin + Ammonia (R02922, EC 3.5.4.21). Catalysed by cytosine/creatinine deaminase: codA.
  L-Glutamate 5-semialdehyde <=> L-Glutamate. L-Glutamate 5-semialdehyde + NAD+ + H2O <=> L-Glutamate + NADH + H+ (R00245, EC 1.2.1.88). Catalysed by RHH-type transcriptional regulator, proline utilization regulon repressor / proline dehydrogenase / delta 1-pyrroline-5-carboxylate dehydrogenase: putA.
  3'-Phosphoadenylyl sulfate <=> Adenylyl sulfate. 3'-Phosphoadenylyl sulfate + H2O <=> Adenylyl sulfate + Orthophosphate (R00508, EC 3.1.3.7). Catalysed by 3'(2'), 5'-bisphosphate nucleotidase: cysQ (E1B03_03615).
  Galactitol <=> Galactitol 1-phosphate. Galactitol + Protein N(pi)-phospho-L-histidine <=> Galactitol 1-phosphate + Protein histidine (R05570, EC 2.7.1.200). Catalysed by galactitol PTS system EIIC component: E1B03_06035.
  D-Galactose <=> D-Tagatose (R13545, EC 5.3.1.4). Catalysed by L-arabinose isomerase: E1B03_01910, araA.
  Lactose <=> alpha-D-Glucose + D-Galactose. Lactose + H2O <=> alpha-D-Glucose + D-Galactose (R01678, EC 3.2.1.23). Catalysed by beta-galactosidase: E1B03_06390; evolved beta-galactosidase subunit alpha: ebgA (E1B03_22905); evolved beta-galactosidase subunit beta: E1B03_22910.
  Raffinose <=> Sucrose. Raffinose + H2O <=> D-Galactose + Sucrose (R01103, EC 3.2.1.22). Catalysed by alpha-galactosidase: melA (E1B03_03115).
  Raffinose <=> Melibiose. Raffinose + H2O <=> Melibiose + D-Fructose (R02410, EC 3.2.1.26). Catalysed by beta-fructofuranosidase: E1B03_06100, E1B03_06110.
  Melibiose <=> D-Glucose. Melibiose + H2O <=> D-Galactose + D-Glucose (R01101, EC 3.2.1.22). Catalysed by alpha-galactosidase: melA.
  Stachyose <=> D-Gal alpha 1->6D-Gal alpha 1->6D-Glucose. Stachyose + H2O <=> D-Gal alpha 1->6D-Gal alpha 1->6D-Glucose + D-Fructose (R03635, EC 3.2.1.26). Catalysed by beta-fructofuranosidase: E1B03_06100, E1B03_06110.
  D-Gal alpha 1->6D-Gal alpha 1->6D-Glucose <=> D-Galactose. D-Gal alpha 1->6D-Gal alpha 1->6D-Glucose + H2O <=> D-Galactose + Melibiose (R05549, EC 3.2.1.22). Catalysed by alpha-galactosidase: melA.
  Raffinose <=> Stachyose. Stachyose + H2O <=> Raffinose + D-Galactose (R03634, EC 3.2.1.22). Catalysed by alpha-galactosidase: melA.
  sn-Glycerol 3-phosphate <=> Glycerone phosphate. sn-Glycerol 3-phosphate + NAD+ <=> Glycerone phosphate + NADH + H+ (R00842, EC 1.1.1.94). Catalysed by glycerol-3-phosphate dehydrogenase (NAD(P)+): gpsA (E1B03_25510).
  sn-Glycerol 3-phosphate <=> Glycerone phosphate. sn-Glycerol 3-phosphate + NADP+ <=> Glycerone phosphate + NADPH + H+ (R00844, EC 1.1.1.94). Catalysed by glycerol-3-phosphate dehydrogenase (NAD(P)+): gpsA.
  sn-Glycerol 3-phosphate <=> Glycerol. ATP + Glycerol <=> ADP + sn-Glycerol 3-phosphate (R00847, EC 2.7.1.30). Catalysed by glycerol kinase: glpK (E1B03_02015), E1B03_24905.
  sn-Glycerol 3-phosphate <=> Glycerone phosphate. sn-Glycerol 3-phosphate + FAD <=> Glycerone phosphate + FADH2 (R00848, EC 1.1.5.3). Catalysed by glycerol-3-phosphate dehydrogenase: glpA (E1B03_18165), E1B03_24590, E1B03_24900; glycerol-3-phosphate dehydrogenase subunit B: glpB (E1B03_18170); glycerol-3-phosphate dehydrogenase subunit C: glpC (E1B03_18175).
  sn-Glycerol 3-phosphate <=> 1-Acyl-sn-glycerol 3-phosphate. Acyl phosphate + sn-Glycerol 3-phosphate <=> 1-Acyl-sn-glycerol 3-phosphate + Orthophosphate (R12241, EC 2.3.1.275). Catalysed by acyl phosphate:glycerol-3-phosphate acyltransferase: plsY (E1B03_22590).
  Acylglycerone phosphate <=> O-Alkylglycerone phosphate. Acylglycerone phosphate + Long-chain alcohol <=> O-Alkylglycerone phosphate + Long-chain acid anion (R04311, EC 2.5.1.26). Catalysed by alkyldihydroxyacetonephosphate synthase: E1B03_24895.
  1-Organyl-2-lyso-sn-glycero-3-phosphocholine <=> 1-Radyl-2-acyl-sn-glycero-3-phosphocholine. 1-Radyl-2-acyl-sn-glycero-3-phosphocholine + H2O <=> 1-Organyl-2-lyso-sn-glycero-3-phosphocholine + Carboxylate (R07387, EC 3.1.1.4). Catalysed by phospholipase A1/A2: pldA.
  1,2-Diacyl-sn-glycerol <=> Phosphatidate. ATP + 1,2-Diacyl-sn-glycerol <=> ADP + Phosphatidate (R02240, EC 2.7.1.107). Catalysed by diacylglycerol kinase (ATP): E1B03_02675.
  N-Acetyl-D-glucosamine 6-phosphate <=> D-Glucosamine 6-phosphate. N-Acetyl-D-glucosamine 6-phosphate + H2O <=> D-Glucosamine 6-phosphate + Acetate (R02059, EC 3.5.1.25). Catalysed by N-acetylglucosamine-6-phosphate deacetylase: nagA (E1B03_08500).
  N-Acetyl-D-glucosamine 6-phosphate <=> N-Acetyl-D-mannosamine 6-phosphate (R02087, EC 5.1.3.9). Catalysed by N-acylglucosamine-6-phosphate 2-epimerase: E1B03_21175, E1B03_23645.
  N-Acetyl-D-glucosamine 6-phosphate <=> N-Acetylmuramic acid 6-phosphate. (R)-Lactate + N-Acetyl-D-glucosamine 6-phosphate <=> N-Acetylmuramic acid 6-phosphate + H2O (R08555, EC 4.2.1.126). Catalysed by N-acetylmuramic acid 6-phosphate etherase: murQ (E1B03_19790).
  Ethylene glycol <=> Glycolaldehyde. Ethylene glycol + NAD+ <=> Glycolaldehyde + NADH + H+ (R01781, EC 1.1.1.77). Catalysed by lactaldehyde reductase: fucO (E1B03_21290).
  Lactosylceramide <=> Globotriaosylceramide. H2O + Globotriaosylceramide <=> D-Galactose + Lactosylceramide (R05961, EC 3.2.1.22). Catalysed by alpha-galactosidase: melA.
  5-Dehydro-4-deoxy-D-glucuronate <=> (4S)-4,6-Dihydroxy-2,5-dioxohexanoate (R04383, EC 5.3.1.17). Catalysed by 4-deoxy-L-threo-5-hexosulose-uronate ketol-isomerase: kduI (E1B03_21575).
  4-Deoxy-L-threo-hex-4-enopyranuronate <=> 5-Dehydro-4-deoxy-D-glucuronate (R13196, EC 4.2.99.25). Catalysed by unsaturated pyranuronate lyase: E1B03_21555.
  Ethanolamine <=> Acetaldehyde. Ethanolamine <=> Acetaldehyde + Ammonia (R00749, EC 4.3.1.7). Catalysed by ethanolamine ammonia-lyase large subunit: E1B03_19210; ethanolamine ammonia-lyase small subunit: E1B03_19205; ethanolamine utilization protein EutA: eutA (E1B03_19215).
  CDP-diacylglycerol <=> Phosphatidylglycerophosphate. CDP-diacylglycerol + sn-Glycerol 3-phosphate <=> CMP + Phosphatidylglycerophosphate (R01801, EC 2.7.8.5). Catalysed by CDP-diacylglycerol---glycerol-3-phosphate 3-phosphatidyltransferase: pgsA (E1B03_16320).
  Phosphatidylglycerophosphate <=> Phosphatidylglycerol. Phosphatidylglycerophosphate + H2O <=> Phosphatidylglycerol + Orthophosphate (R02029, EC 3.1.3.27). Catalysed by phosphatidylglycerophosphatase A: pgpA (E1B03_06805); phosphatidylglycerophosphatase B: pgpB (E1B03_14290).
  Cardiolipin <=> Phosphatidylglycerol. 2 Phosphatidylglycerol <=> Cardiolipin + Glycerol (R07390, EC 2.7.8.-). Catalysed by cardiolipin synthase A/B: clsB (E1B03_09140), cls (E1B03_14740).
  Cardiolipin <=> Phosphatidylglycerol. Phosphatidylglycerol + Phosphatidylethanolamine <=> Cardiolipin + Ethanolamine (R11062, EC 2.7.8.-). Catalysed by cardiolipin synthase C: E1B03_10350.
  D-Glucose 6-phosphate <=> D-Glucose. ATP + D-Glucose <=> ADP + D-Glucose 6-phosphate (R00299, EC 2.7.1.2). Catalysed by glucokinase: E1B03_18920.
  D-Glucose 6-phosphate <=> D-Fructose 6-phosphate (R00771, EC 5.3.1.9). Catalysed by glucose-6-phosphate isomerase: E1B03_02585; glucose-6-phosphate isomerase, archaeal: E1B03_04660, E1B03_04665.
  D-Ornithine <=> Putrescine. D-Ornithine <=> Putrescine + CO2 (R12304, EC 4.1.1.116). Catalysed by D-ornithine/D-lysine decarboxylase: E1B03_18525.
  Lactosylceramide <=> Glucosylceramide. Lactosylceramide + H2O <=> Glucosylceramide + D-Galactose (R03355, EC 3.2.1.23). Catalysed by beta-galactosidase: E1B03_06390.
  Glutathione <=> Cys-Gly. Glutathione + H2O <=> Cys-Gly + L-Glutamate (R00494, EC 3.4.19.13). Catalysed by gamma-glutamyltranspeptidase / glutathione hydrolase: E1B03_24695.
  Cys-Gly <=> Glycine + L-Cysteine. Cys-Gly + H2O <=> L-Cysteine + Glycine (R00899, EC 3.4.11.1, 3.4.11.2, 3.4.11.23, 3.4.13.-). Catalysed by leucyl aminopeptidase: pepA (E1B03_03930); aminopeptidase N: pepN (E1B03_09800); dipeptidase D: pepD (E1B03_05940); PepB aminopeptidase: pepB (E1B03_19580).
  Glutathione <=> (5-L-Glutamyl)-L-amino acid. Glutathione + L-Amino acid <=> Cys-Gly + (5-L-Glutamyl)-L-amino acid (R01262, EC 2.3.2.2). Catalysed by gamma-glutamyltranspeptidase / glutathione hydrolase: E1B03_24695.
  Glutathione <=> R-S-Glutathione. RX + Glutathione <=> Halide + R-S-Glutathione (R03522, EC 2.5.1.18). Catalysed by glutathione S-transferase: E1B03_09405, gstA (E1B03_12640), E1B03_18440.
  R-S-Glutathione <=> R-S-Cysteinylglycine. R-S-Glutathione + H2O <=> R-S-Cysteinylglycine + L-Glutamate (R03916, EC 2.3.2.2). Catalysed by gamma-glutamyltranspeptidase / glutathione hydrolase: E1B03_24695.
  R-S-Cysteinylglycine <=> S-Substituted L-cysteine. R-S-Cysteinylglycine + H2O <=> S-Substituted L-cysteine + Glycine (R04951, EC 3.4.11.1, 3.4.11.2, 3.4.11.23, 3.4.13.-). Catalysed by leucyl aminopeptidase: pepA; aminopeptidase N: pepN; dipeptidase D: pepD; PepB aminopeptidase: pepB.
  Glutathione disulfide <=> Glutathione. 2 Glutathione + NADP+ <=> Glutathione disulfide + NADPH + H+ (R00115, EC 1.8.1.7). Catalysed by glutathione reductase (NADPH): gorA (E1B03_25000).
  Glutathione <=> 5-Oxoproline + Cys-Gly. Glutathione <=> Cys-Gly + 5-Oxoproline (R11861, EC 4.3.2.7). Catalysed by glutathione-specific gamma-glutamylcyclotransferase: E1B03_14900.
  Glutathione disulfide <=> Glutathione. Hydrogen peroxide + 2 Glutathione <=> Glutathione disulfide + 2 H2O (R00274, EC 1.11.1.9). Catalysed by glutathione peroxidase: E1B03_11950, E1B03_12400.
  Tetrathionate <=> Thiosulfate. Tetrathionate + 2 e- <=> 2 Thiosulfate (R10150). Catalysed by tetrathionate reductase subunit A: ttrA (E1B03_12205); tetrathionate reductase subunit C: ttrC (E1B03_12210).
  L-Fucose <=> L-Fuculose (R03163, EC 5.3.1.25, 5.3.1.3). Catalysed by L-fucose/D-arabinose isomerase: fucI (E1B03_21325).
  L-Fuculose <=> L-Fuculose 1-phosphate. ATP + L-Fuculose <=> ADP + L-Fuculose 1-phosphate (R03241, EC 2.7.1.51). Catalysed by L-fuculokinase: fucK (E1B03_21335).
  L-Fuculose 1-phosphate <=> Glycerone phosphate. L-Fuculose 1-phosphate <=> Glycerone phosphate + (S)-Lactaldehyde (R02262, EC 4.1.2.17). Catalysed by L-fuculose-phosphate aldolase: fucA.
  (R)-Malate <=> Pyruvate. (R)-Malate + NAD+ <=> Pyruvate + CO2 + NADH + H+ (R00215, EC 1.1.1.83). Catalysed by tartrate dehydrogenase/decarboxylase / D-malate dehydrogenase: E1B03_15685.
  (R,R)-Tartaric acid <=> Oxaloacetate. (R,R)-Tartaric acid <=> Oxaloacetate + H2O (R00339, EC 4.2.1.32). Catalysed by L(+)-tartrate dehydratase alpha subunit: ttdA (E1B03_22600); L(+)-tartrate dehydratase beta subunit: ttdB (E1B03_22605).
  4-Hydroxy-2-oxoglutarate <=> Glyoxylate. 4-Hydroxy-2-oxoglutarate <=> Pyruvate + Glyoxylate (R00470, EC 4.1.3.42). Catalysed by 2-dehydro-3-deoxyphosphogluconate aldolase / (4S)-4-hydroxy-2-oxoglutarate aldolase: E1B03_15945.
  L-Asparagine <=> L-Aspartate. ATP + L-Aspartate + Ammonia <=> AMP + Diphosphate + L-Asparagine (R00483, EC 6.3.1.1). Catalysed by aspartate--ammonia ligase: asnA (E1B03_01120).
  L-Asparagine <=> L-Aspartate. L-Asparagine + H2O <=> L-Aspartate + Ammonia (R00485, EC 3.5.1.1). Catalysed by L-asparaginase: ansA (E1B03_11665), ansB (E1B03_22035); L-asparaginase / beta-aspartyl-peptidase: iaaA (E1B03_09350).
  L-Asparagine <=> L-Aspartate. ATP + L-Aspartate + L-Glutamine + H2O <=> AMP + Diphosphate + L-Asparagine + L-Glutamate (R00578, EC 6.3.5.4). Catalysed by asparagine synthase (glutamine-hydrolysing): E1B03_08480.
  ITP <=> IDP. ITP + H2O <=> IDP + Orthophosphate (R00719, EC 3.6.1.73). Catalysed by inosine/xanthosine triphosphatase: yjjX (E1B03_04490).
  ITP <=> IMP. ITP + H2O <=> IMP + Diphosphate (R00720, EC 3.6.1.66). Catalysed by XTP/dITP diphosphohydrolase: E1B03_22025; nucleoside triphosphate diphosphatase: mazG.
  ITP <=> IDP. ATP + IDP <=> ADP + ITP (R00722, EC 2.7.4.6). Catalysed by nucleoside-diphosphate kinase: E1B03_19555.
  Ethanol <=> Acetaldehyde. Ethanol + NADP+ <=> Acetaldehyde + NADPH + H+ (R00746, EC 1.1.1.2). Catalysed by alcohol/geraniol dehydrogenase (NADP+): E1B03_03980; alcohol dehydrogenase (NADP+): E1B03_15025.
  Ethanol <=> Acetaldehyde. Ethanol + NAD+ <=> Acetaldehyde + NADH + H+ (R00754, EC 1.1.1.1). Catalysed by alcohol dehydrogenase: fucO; S-(hydroxymethyl)glutathione dehydrogenase / alcohol dehydrogenase: E1B03_13780; alcohol dehydrogenase: eutG (E1B03_19225); acetaldehyde dehydrogenase / alcohol dehydrogenase: adhE; alcohol dehydrogenase: yiaY.
  D-Sorbitol <=> D-Fructose. D-Sorbitol + NAD+ <=> D-Fructose + NADH + H+ (R00875, EC 1.1.1.14). Catalysed by L-iditol 2-dehydrogenase: E1B03_11630.
  D-Ribose <=> D-Ribose 5-phosphate. ATP + D-Ribose <=> ADP + D-Ribose 5-phosphate (R01051, EC 2.7.1.15). Catalysed by ribokinase: rbsK (E1B03_01160).
  ADP-ribose <=> D-Ribose 5-phosphate. ADP-ribose + H2O <=> AMP + D-Ribose 5-phosphate (R01054, EC 3.6.1.13, 3.6.1.-). Catalysed by ADP-ribose diphosphatase: E1B03_22475; ADP compounds hydrolase: nudE (E1B03_24465).
  Butanal <=> Butanoyl-CoA. Butanal + CoA + NAD+ <=> Butanoyl-CoA + NADH + H+ (R01172, EC 1.2.1.10). Catalysed by acetaldehyde dehydrogenase / alcohol dehydrogenase: adhE; acetaldehyde dehydrogenase: E1B03_06460.
  2-Oxosuccinamate <=> Oxaloacetate. 2-Oxosuccinamate + H2O <=> Oxaloacetate + Ammonia (R00348, EC 3.5.1.3). Catalysed by omega-amidase: E1B03_05650.
  Phenyllactate <=> Phenylpyruvate. Phenyllactate + NAD+ <=> Phenylpyruvate + NADH + H+ (R01370, EC 1.1.1.237). Catalysed by hydroxycarboxylate dehydrogenase B: E1B03_09210.
  Phenyllactate <=> Phenylpyruvate. Phenyllactate + NADP+ <=> Phenylpyruvate + NADPH + H+ (R01371, EC 1.1.1.237). Catalysed by hydroxycarboxylate dehydrogenase B: E1B03_09210.
  Acyl-[acyl-carrier protein] <=> trans-2,3-Dehydroacyl-[acyl-carrier protein]. Acyl-[acyl-carrier protein] + NADP+ <=> trans-2,3-Dehydroacyl-[acyl-carrier protein] + NADPH + H+ (R01404, EC 1.3.1.10). Catalysed by enoyl-[acyl-carrier protein] reductase I: fabI.
  5-Methylcytosine <=> Thymine. 5-Methylcytosine + H2O <=> Thymine + Ammonia (R01411, EC 3.5.4.1). Catalysed by cytosine/creatinine deaminase: codA.
  2-Dehydro-3-deoxy-D-xylonate <=> Pyruvate. 2-Dehydro-3-deoxy-D-xylonate <=> Pyruvate + Glycolaldehyde (R01782, EC 4.1.2.28). Catalysed by 2-dehydro-3-deoxy-D-pentonate aldolase: E1B03_01925.
  D-Xylose <=> D-Xylulose (R01432, EC 5.3.1.5). Catalysed by xylose isomerase: xylA.
  Cob(I)alamin <=> Cobamide coenzyme. ATP + Cob(I)alamin <=> Triphosphate + Cobamide coenzyme (R01492, EC 2.5.1.154, 2.5.1.17). Catalysed by cob(I)alamin adenosyltransferase: E1B03_22825; ethanolamine utilization cobalamin adenosyltransferase: eutT (E1B03_19255); cob(I)alamin adenosyltransferase: cobO.
  Deoxycytidine <=> dCMP. dCMP + H2O <=> Deoxycytidine + Orthophosphate (R01664, EC 3.1.3.5, 3.1.3.89). Catalysed by 5'-nucleotidase: nagD; 5'/3'-nucleotidase: surE; 5'-deoxynucleotidase: E1B03_18390; 5'-nucleotidase / UDP-sugar diphosphatase: E1B03_07180.
  Butanoic acid <=> Butanoyl-CoA. Butanoyl-CoA + Acetate <=> Butanoic acid + Acetyl-CoA (R01179, EC 2.8.3.8). Catalysed by acetate CoA/acetoacetate CoA-transferase alpha subunit: atoD; acetate CoA/acetoacetate CoA-transferase beta subunit: E1B03_18105; acetate CoA-transferase: E1B03_12055.
  Pyridoxal <=> Pyridoxamine. Pyridoxamine + H2O + Oxygen <=> Pyridoxal + Ammonia + Hydrogen peroxide (R01710, EC 1.4.3.5). Catalysed by pyridoxamine 5'-phosphate oxidase: pdxH.
  Pyridoxal <=> Pyridoxine. Pyridoxine + Oxygen <=> Pyridoxal + Hydrogen peroxide (R01711, EC 1.4.3.5). Catalysed by pyridoxamine 5'-phosphate oxidase: pdxH.
  (R)-S-Lactoylglutathione <=> (R)-Lactate. (R)-S-Lactoylglutathione + H2O <=> Glutathione + (R)-Lactate (R01736, EC 3.1.2.6). Catalysed by hydroxyacylglutathione hydrolase: gloB (E1B03_05565), E1B03_09775.
  2-Keto-D-gluconic acid <=> D-Gluconic acid. D-Gluconic acid + NADP+ <=> 2-Keto-D-gluconic acid + NADPH + H+ (R01739, EC 1.1.1.215). Catalysed by glyoxylate/hydroxypyruvate/2-ketogluconate reductase: ghrB.
  O-Acetyl-L-homoserine <=> L-Homoserine. Acetyl-CoA + L-Homoserine <=> CoA + O-Acetyl-L-homoserine (R01776, EC 2.3.1.31). Catalysed by homoserine O-succinyltransferase/O-acetyltransferase: metA.
  Quinate <=> 3-Dehydroquinate. Quinate + NAD+ <=> 3-Dehydroquinate + NADH + H+ (R01872, EC 1.1.1.282). Catalysed by quinate/shikimate dehydrogenase: ydiB.
  Glutathionylspermidine <=> Spermidine + Glutathione. ATP + Glutathione + Spermidine <=> ADP + Orthophosphate + Glutathionylspermidine (R01917, EC 6.3.1.8). Catalysed by glutathionylspermidine amidase/synthetase: E1B03_22250.
  Glutathionylspermidine <=> Spermidine + Glutathione. Glutathionylspermidine + H2O <=> Glutathione + Spermidine (R01918, EC 3.5.1.78). Catalysed by glutathionylspermidine amidase/synthetase: E1B03_22250.
  O-Acetyl-L-homoserine <=> L-Homocysteine. O-Acetyl-L-homoserine + Thiosulfate + Thioredoxin + H+ <=> L-Homocysteine + Sulfite + Thioredoxin disulfide + Acetate (R02026). Catalysed by cystathionine gamma-synthase: metB.
  Mannitol <=> D-Mannitol 1-phosphate. D-Mannitol 1-phosphate + H2O <=> Mannitol + Orthophosphate (R02167, EC 3.1.3.22). Catalysed by mannitol-1-/sugar-/sorbitol-6-phosphatase: E1B03_18400; mannitol-1-/sugar-/sorbitol-6-/2-deoxyglucose-6-phosphatase: hxpB (E1B03_11875).
  D-Mannitol 1-phosphate <=> D-Fructose 6-phosphate. D-Mannitol 1-phosphate + NAD+ <=> D-Fructose 6-phosphate + NADH + H+ (R00758, EC 1.1.1.17). Catalysed by mannitol-1-phosphate 5-dehydrogenase: mtlD (E1B03_25455).
  Propane-1,2-diol <=> (S)-Lactaldehyde. Propane-1,2-diol + NAD+ <=> (S)-Lactaldehyde + NADH + H+ (R02257, EC 1.1.1.77). Catalysed by lactaldehyde reductase: fucO.
  (S)-Lactaldehyde <=> (S)-Lactate. (S)-Lactaldehyde + NAD+ + H2O <=> (S)-Lactate + NADH + H+ (R01446, EC 1.2.1.22). Catalysed by lactaldehyde dehydrogenase / glycolaldehyde dehydrogenase: aldA.
  (S)-Lactaldehyde <=> Methylglyoxal. (S)-Lactaldehyde + NAD+ <=> Methylglyoxal + NADH + H+ (R10715, EC 1.1.1.6). Catalysed by glycerol dehydrogenase: E1B03_02140, E1B03_22835.
  Arachidonate <=> Phosphatidylcholine. Phosphatidylcholine + H2O <=> 1-Acyl-sn-glycero-3-phosphocholine + Arachidonate (R01317, EC 3.1.1.4). Catalysed by phospholipase A1/A2: pldA.
  Nicotinamide-beta-riboside <=> Nicotinamide. Nicotinamide-beta-riboside + Orthophosphate <=> Nicotinamide + alpha-D-Ribose 1-phosphate (R02294, EC 2.4.2.1). Catalysed by purine-nucleoside phosphorylase: xapA; purine-nucleoside phosphorylase: deoD.
  Nicotinamide-beta-riboside <=> Nicotinamide D-ribonucleotide. Nicotinamide D-ribonucleotide + H2O <=> Nicotinamide-beta-riboside + Orthophosphate (R02323, EC 3.1.3.5). Catalysed by 5'-nucleotidase: nagD; 5'/3'-nucleotidase: surE; 5'-nucleotidase / UDP-sugar diphosphatase: E1B03_07180.
  Nicotinamide D-ribonucleotide <=> NAD+. NAD+ + H2O <=> AMP + Nicotinamide D-ribonucleotide (R00103, EC 3.6.1.22, 3.6.1.9). Catalysed by NAD+ diphosphatase: nudC; nucleoside triphosphate diphosphatase: mazG.
  Nicotinamide D-ribonucleotide <=> NAD+. ATP + Nicotinamide D-ribonucleotide <=> Diphosphate + NAD+ (R00137, EC 2.7.7.1, 2.7.7.18). Catalysed by nicotinate-nucleotide adenylyltransferase: nadD; HTH-type transcriptional regulator, transcriptional repressor of NAD biosynthesis genes: nadR.
  Nicotinamide D-ribonucleotide <=> Nicotinamide. Nicotinamide D-ribonucleotide + Diphosphate <=> Nicotinamide + 5-Phospho-alpha-D-ribose 1-diphosphate (R01271, EC 2.4.2.12). Catalysed by nicotinamide phosphoribosyltransferase: E1B03_24295.
  Nicotinamide D-ribonucleotide <=> Nicotinate D-ribonucleotide. Nicotinamide D-ribonucleotide + H2O <=> Nicotinate D-ribonucleotide + Ammonia (R02322, EC 3.5.1.42). Catalysed by nicotinamide-nucleotide amidase: pncC (E1B03_20650).
  Nicotinamide-beta-riboside <=> Nicotinamide D-ribonucleotide. ATP + Nicotinamide-beta-riboside <=> ADP + Nicotinamide D-ribonucleotide (R02324, EC 2.7.1.22). Catalysed by HTH-type transcriptional regulator, transcriptional repressor of NAD biosynthesis genes: nadR.
  Propane-1,2-diol <=> Propanal. Propane-1,2-diol <=> Propanal + H2O (R02376, EC 4.2.1.28). Catalysed by propanediol dehydratase large subunit: pduC (E1B03_16725); propanediol dehydratase medium subunit: pduD (E1B03_16730); propanediol dehydratase small subunit: pduE (E1B03_16735).
  Propane-1-ol <=> Propanal. Propane-1-ol + NAD+ <=> Propanal + NADH + H+ (R02377, EC 1.1.1.202). Catalysed by 1,3-propanediol dehydrogenase: E1B03_22815; 1-propanol dehydrogenase: E1B03_16785.
  L-Rhamnose <=> L-Rhamnulose (R02437, EC 5.3.1.14). Catalysed by L-rhamnose isomerase: rhaA (E1B03_01885).
  L-Rhamnulose <=> L-Rhamnulose 1-phosphate. ATP + L-Rhamnulose <=> ADP + L-Rhamnulose 1-phosphate (R03014, EC 2.7.1.5). Catalysed by rhamnulokinase: rhaB.
  L-Rhamnulose 1-phosphate <=> Glycerone phosphate. L-Rhamnulose 1-phosphate <=> Glycerone phosphate + (S)-Lactaldehyde (R02263, EC 4.1.2.19). Catalysed by rhamnulose-1-phosphate aldolase: rhaD.
  L-Rhamnonate <=> 2-Dehydro-3-deoxy-L-rhamnonate. L-Rhamnonate <=> 2-Dehydro-3-deoxy-L-rhamnonate + H2O (R03774, EC 4.2.1.90). Catalysed by L-rhamnonate dehydratase: rhmD (E1B03_18195).
  2-Dehydro-3-deoxy-L-rhamnonate <=> (S)-Lactaldehyde. 2-Dehydro-3-deoxy-L-rhamnonate <=> (S)-Lactaldehyde + Pyruvate (R02261, EC 4.1.2.53). Catalysed by 2-dehydro-3-deoxy-L-rhamnonate aldolase: E1B03_18185.
  Deoxycytidine <=> Deoxyuridine. Deoxycytidine + H2O <=> Deoxyuridine + Ammonia (R02485, EC 3.5.4.5). Catalysed by cytidine deaminase: cdd.
  Deoxyuridine <=> dUMP. ATP + Deoxyuridine <=> ADP + dUMP (R02099, EC 2.7.1.21). Catalysed by thymidine kinase: E1B03_14795.
  Deoxyuridine <=> dUMP. dUMP + H2O <=> Deoxyuridine + Orthophosphate (R02102, EC 3.1.3.5, 3.1.3.89). Catalysed by 5'-nucleotidase: nagD; 5'/3'-nucleotidase: surE; 5'-deoxynucleotidase: E1B03_18390; 5'-nucleotidase / UDP-sugar diphosphatase: E1B03_07180.
